pso_input (HerbertYao/algal-pcFBA): Reactions with no subsystem (part 20 of 32)
Organism: Chlamydomonas reinhardtii
10918 reactions and 379 genes.

reaction | equation | compartment | EC | gene rule | PMID
enzymeForm_GCPNn_cplx_x(1045) | 0.706311 cplx_x(1045) → enzyme_GCPNn | several | - | - | -
enzymeForm_GCPNn_rev_cplx_x(1045) | 0.706311 cplx_x(1045) → enzyme_GCPNn_rev | several | - | - | -
cplxForm_x(1038) | protein_Cre02.g141786.t1.1 → cplx_x(1038) | several | - | - | -
enzymeForm_APN_cplx_x(1038) | 0.602996 cplx_x(1038) → enzyme_APN | several | - | - | -
enzymeForm_APN_rev_cplx_x(1038) | 0.602996 cplx_x(1038) → enzyme_APN_rev | several | - | - | -
enzymeForm_APNn_cplx_x(1038) | 0.602996 cplx_x(1038) → enzyme_APNn | several | - | - | -
enzymeForm_APNn_rev_cplx_x(1038) | 0.602996 cplx_x(1038) → enzyme_APNn_rev | several | - | - | -
enzymeForm_GCPN_cplx_x(1038) | 0.602996 cplx_x(1038) → enzyme_GCPN | several | - | - | -
enzymeForm_GCPN_rev_cplx_x(1038) | 0.602996 cplx_x(1038) → enzyme_GCPN_rev | several | - | - | -
enzymeForm_GCPNn_cplx_x(1038) | 0.602996 cplx_x(1038) → enzyme_GCPNn | several | - | - | -
enzymeForm_GCPNn_rev_cplx_x(1038) | 0.602996 cplx_x(1038) → enzyme_GCPNn_rev | several | - | - | -
cplxForm_x(1039) | protein_Cre07.g342350.t1.2 → cplx_x(1039) | several | - | - | -
enzymeForm_APN_cplx_x(1039) | 0.802894 cplx_x(1039) → enzyme_APN | several | - | - | -
enzymeForm_APN_rev_cplx_x(1039) | 0.802894 cplx_x(1039) → enzyme_APN_rev | several | - | - | -
enzymeForm_APNn_cplx_x(1039) | 0.802894 cplx_x(1039) → enzyme_APNn | several | - | - | -
enzymeForm_APNn_rev_cplx_x(1039) | 0.802894 cplx_x(1039) → enzyme_APNn_rev | several | - | - | -
cplxForm_x(1040) | protein_Cre11.g467673.t1.1 → cplx_x(1040) | several | - | - | -
enzymeForm_APN_cplx_x(1040) | 0.54723 cplx_x(1040) → enzyme_APN | several | - | - | -
enzymeForm_APN_rev_cplx_x(1040) | 0.54723 cplx_x(1040) → enzyme_APN_rev | several | - | - | -
enzymeForm_APNn_cplx_x(1040) | 0.54723 cplx_x(1040) → enzyme_APNn | several | - | - | -
enzymeForm_APNn_rev_cplx_x(1040) | 0.54723 cplx_x(1040) → enzyme_APNn_rev | several | - | - | -
enzymeForm_GCPN_cplx_x(1040) | 0.54723 cplx_x(1040) → enzyme_GCPN | several | - | - | -
enzymeForm_GCPN_rev_cplx_x(1040) | 0.54723 cplx_x(1040) → enzyme_GCPN_rev | several | - | - | -
enzymeForm_GCPNn_cplx_x(1040) | 0.54723 cplx_x(1040) → enzyme_GCPNn | several | - | - | -
enzymeForm_GCPNn_rev_cplx_x(1040) | 0.54723 cplx_x(1040) → enzyme_GCPNn_rev | several | - | - | -
cplxForm_x(1036) | protein_Cre01.g015200.t1.1 → cplx_x(1036) | several | - | - | -
enzymeForm_APN_cplx_x(1036) | 0.574745 cplx_x(1036) → enzyme_APN | several | - | - | -
enzymeForm_APN_rev_cplx_x(1036) | 0.574745 cplx_x(1036) → enzyme_APN_rev | several | - | - | -
enzymeForm_APNn_cplx_x(1036) | 0.574745 cplx_x(1036) → enzyme_APNn | several | - | - | -
enzymeForm_APNn_rev_cplx_x(1036) | 0.574745 cplx_x(1036) → enzyme_APNn_rev | several | - | - | -
cplxForm_x(1037) | protein_Cre02.g080550.t1.1 → cplx_x(1037) | several | - | - | -
enzymeForm_APN_cplx_x(1037) | 0.544246 cplx_x(1037) → enzyme_APN | several | - | - | -
enzymeForm_APN_rev_cplx_x(1037) | 0.544246 cplx_x(1037) → enzyme_APN_rev | several | - | - | -
enzymeForm_APNn_cplx_x(1037) | 0.544246 cplx_x(1037) → enzyme_APNn | several | - | - | -
enzymeForm_APNn_rev_cplx_x(1037) | 0.544246 cplx_x(1037) → enzyme_APNn_rev | several | - | - | -
cplxForm_x(1043) | protein_Cre13.g605100.t1.2 → cplx_x(1043) | several | - | - | -
enzymeForm_APN_cplx_x(1043) | 0.539258 cplx_x(1043) → enzyme_APN | several | - | - | -
enzymeForm_APN_rev_cplx_x(1043) | 0.539258 cplx_x(1043) → enzyme_APN_rev | several | - | - | -
enzymeForm_APNn_cplx_x(1043) | 0.539258 cplx_x(1043) → enzyme_APNn | several | - | - | -
enzymeForm_APNn_rev_cplx_x(1043) | 0.539258 cplx_x(1043) → enzyme_APNn_rev | several | - | - | -
cplxForm_x(1046) | protein_Cre13.g580700.t1.1 → cplx_x(1046) | several | - | - | -
enzymeForm_ATAH_co2_cplx_x(1046) | 1.11902 cplx_x(1046) → enzyme_ATAH_co2 | several | - | - | -
enzymeForm_ATAH_co2_rev_cplx_x(1046) | 1.11902 cplx_x(1046) → enzyme_ATAH_co2_rev | several | - | - | -
cplxForm_x(1049) | protein_Cre12.g557600.t1.1 → cplx_x(1049) | several | - | - | -
enzymeForm_ATAM_cplx_x(1049) | 2.02422 cplx_x(1049) → enzyme_ATAM | several | - | - | -
enzymeForm_ATAM_rev_cplx_x(1049) | 2.02422 cplx_x(1049) → enzyme_ATAM_rev | several | - | - | -
enzymeForm_ATDAM_cplx_x(1049) | 2.02422 cplx_x(1049) → enzyme_ATDAM | several | - | - | -
enzymeForm_ATDAM_rev_cplx_x(1049) | 2.02422 cplx_x(1049) → enzyme_ATDAM_rev | several | - | - | -
enzymeForm_NanoG1442_chl_cplx_x(1049) | 2.02422 cplx_x(1049) → enzyme_NanoG1442_chl | several | - | - | -
NanoG1442_chl | ATP C10H12N5O13P3 [H] + DAMP C10H12N5O6P [H] + 4.2735 enzyme_NanoG1442_chl → ADP C10H12N5O10P2 [H] + DADP C10H12N5O9P2 [H] + 4.2735 enzyme_NanoG1442_chl_rev | several | - | Cre02.g081550.t1.2 or Cre07.g342200.t1.2 or Cre12.g557600.t1.1 | -
enzymeForm_NanoG1442_chl_rev_cplx_x(1049) | 2.02422 cplx_x(1049) → enzyme_NanoG1442_chl_rev | several | - | - | -
cplxForm_x(1047) | protein_Cre02.g081550.t1.2 → cplx_x(1047) | several | - | - | -
enzymeForm_ATAM_cplx_x(1047) | 2.4129 cplx_x(1047) → enzyme_ATAM | several | - | - | -
enzymeForm_ATAM_rev_cplx_x(1047) | 2.4129 cplx_x(1047) → enzyme_ATAM_rev | several | - | - | -
enzymeForm_ATAMm_cplx_x(1047) | 2.4129 cplx_x(1047) → enzyme_ATAMm | several | - | - | -
enzymeForm_ATAMm_rev_cplx_x(1047) | 2.4129 cplx_x(1047) → enzyme_ATAMm_rev | several | - | - | -
enzymeForm_ATDAM_cplx_x(1047) | 2.4129 cplx_x(1047) → enzyme_ATDAM | several | - | - | -
enzymeForm_ATDAM_rev_cplx_x(1047) | 2.4129 cplx_x(1047) → enzyme_ATDAM_rev | several | - | - | -
enzymeForm_ATDAMm_cplx_x(1047) | 2.4129 cplx_x(1047) → enzyme_ATDAMm | several | - | - | -
enzymeForm_ATDAMm_rev_cplx_x(1047) | 2.4129 cplx_x(1047) → enzyme_ATDAMm_rev | several | - | - | -
enzymeForm_NanoG0203_chl_cplx_x(1047) | 2.4129 cplx_x(1047) → enzyme_NanoG0203_chl | several | - | - | -
enzymeForm_NanoG0203_chl_rev_cplx_x(1047) | 2.4129 cplx_x(1047) → enzyme_NanoG0203_chl_rev | several | - | - | -
enzymeForm_NanoG1442_chl_cplx_x(1047) | 2.4129 cplx_x(1047) → enzyme_NanoG1442_chl | several | - | - | -
enzymeForm_NanoG1442_chl_rev_cplx_x(1047) | 2.4129 cplx_x(1047) → enzyme_NanoG1442_chl_rev | several | - | - | -
cplxForm_x(1048) | protein_Cre08.g377100.t1.2 → cplx_x(1048) | several | - | - | -
enzymeForm_ATAM_cplx_x(1048) | 1.7797 cplx_x(1048) → enzyme_ATAM | several | - | - | -
enzymeForm_ATAM_rev_cplx_x(1048) | 1.7797 cplx_x(1048) → enzyme_ATAM_rev | several | - | - | -
enzymeForm_ATAMm_cplx_x(1048) | 1.7797 cplx_x(1048) → enzyme_ATAMm | several | - | - | -
enzymeForm_ATAMm_rev_cplx_x(1048) | 1.7797 cplx_x(1048) → enzyme_ATAMm_rev | several | - | - | -
enzymeForm_ATDAM_cplx_x(1048) | 1.7797 cplx_x(1048) → enzyme_ATDAM | several | - | - | -
enzymeForm_ATDAM_rev_cplx_x(1048) | 1.7797 cplx_x(1048) → enzyme_ATDAM_rev | several | - | - | -
enzymeForm_ATDAMm_cplx_x(1048) | 1.7797 cplx_x(1048) → enzyme_ATDAMm | several | - | - | -
enzymeForm_ATDAMm_rev_cplx_x(1048) | 1.7797 cplx_x(1048) → enzyme_ATDAMm_rev | several | - | - | -
cplxForm_x(1052) | protein_Cre12.g558700.t1.2 → cplx_x(1052) | several | - | - | -
enzymeForm_ATDGD_cplx_x(1052) | 1.41419 cplx_x(1052) → enzyme_ATDGD | several | - | - | -
enzymeForm_ATDGD_rev_cplx_x(1052) | 1.41419 cplx_x(1052) → enzyme_ATDGD_rev | several | - | - | -
enzymeForm_ATGD_cplx_x(1052) | 1.41419 cplx_x(1052) → enzyme_ATGD | several | - | - | -
enzymeForm_ATGD_rev_cplx_x(1052) | 1.41419 cplx_x(1052) → enzyme_ATGD_rev | several | - | - | -
enzymeForm_ATID_cplx_x(1052) | 1.41419 cplx_x(1052) → enzyme_ATID | several | - | - | -
enzymeForm_ATID_rev_cplx_x(1052) | 1.41419 cplx_x(1052) → enzyme_ATID_rev | several | - | - | -
enzymeForm_NDPK_cplx_x(1052) | 1.41419 cplx_x(1052) → enzyme_NDPK | several | - | - | -
enzymeForm_NDPK_rev_cplx_x(1052) | 1.41419 cplx_x(1052) → enzyme_NDPK_rev | several | - | - | -
enzymeForm_ATCD_cplx_x(1052) | 1.41419 cplx_x(1052) → enzyme_ATCD | several | - | - | -
enzymeForm_ATCD_rev_cplx_x(1052) | 1.41419 cplx_x(1052) → enzyme_ATCD_rev | several | - | - | -
enzymeForm_ATDCD_cplx_x(1052) | 1.41419 cplx_x(1052) → enzyme_ATDCD | several | - | - | -
enzymeForm_ATDCD_rev_cplx_x(1052) | 1.41419 cplx_x(1052) → enzyme_ATDCD_rev | several | - | - | -
enzymeForm_ATDTD_cplx_x(1052) | 1.41419 cplx_x(1052) → enzyme_ATDTD | several | - | - | -
enzymeForm_ATDTD_rev_cplx_x(1052) | 1.41419 cplx_x(1052) → enzyme_ATDTD_rev | several | - | - | -
enzymeForm_ATDUD_cplx_x(1052) | 1.41419 cplx_x(1052) → enzyme_ATDUD | several | - | - | -
enzymeForm_ATDUD_rev_cplx_x(1052) | 1.41419 cplx_x(1052) → enzyme_ATDUD_rev | several | - | - | -
enzymeForm_ATUD_cplx_x(1052) | 1.41419 cplx_x(1052) → enzyme_ATUD | several | - | - | -
enzymeForm_ATUD_rev_cplx_x(1052) | 1.41419 cplx_x(1052) → enzyme_ATUD_rev | several | - | - | -
cplxForm_x(1053) | protein_Cre16.g650550.t1.2 → cplx_x(1053) | several | - | - | -
enzymeForm_ATDGD_cplx_x(1053) | 1.02472 cplx_x(1053) → enzyme_ATDGD | several | - | - | -
enzymeForm_ATDGD_rev_cplx_x(1053) | 1.02472 cplx_x(1053) → enzyme_ATDGD_rev | several | - | - | -
enzymeForm_ATGD_cplx_x(1053) | 1.02472 cplx_x(1053) → enzyme_ATGD | several | - | - | -
enzymeForm_ATGD_rev_cplx_x(1053) | 1.02472 cplx_x(1053) → enzyme_ATGD_rev | several | - | - | -
enzymeForm_ATID_cplx_x(1053) | 1.02472 cplx_x(1053) → enzyme_ATID | several | - | - | -
enzymeForm_ATID_rev_cplx_x(1053) | 1.02472 cplx_x(1053) → enzyme_ATID_rev | several | - | - | -
enzymeForm_NDPK_cplx_x(1053) | 1.02472 cplx_x(1053) → enzyme_NDPK | several | - | - | -
enzymeForm_NDPK_rev_cplx_x(1053) | 1.02472 cplx_x(1053) → enzyme_NDPK_rev | several | - | - | -
enzymeForm_ATCD_cplx_x(1053) | 1.02472 cplx_x(1053) → enzyme_ATCD | several | - | - | -
enzymeForm_ATCD_rev_cplx_x(1053) | 1.02472 cplx_x(1053) → enzyme_ATCD_rev | several | - | - | -
enzymeForm_ATDCD_cplx_x(1053) | 1.02472 cplx_x(1053) → enzyme_ATDCD | several | - | - | -
enzymeForm_ATDCD_rev_cplx_x(1053) | 1.02472 cplx_x(1053) → enzyme_ATDCD_rev | several | - | - | -
enzymeForm_ATDTD_cplx_x(1053) | 1.02472 cplx_x(1053) → enzyme_ATDTD | several | - | - | -
enzymeForm_ATDTD_rev_cplx_x(1053) | 1.02472 cplx_x(1053) → enzyme_ATDTD_rev | several | - | - | -
enzymeForm_ATDUD_cplx_x(1053) | 1.02472 cplx_x(1053) → enzyme_ATDUD | several | - | - | -
enzymeForm_ATDUD_rev_cplx_x(1053) | 1.02472 cplx_x(1053) → enzyme_ATDUD_rev | several | - | - | -
enzymeForm_ATUD_cplx_x(1053) | 1.02472 cplx_x(1053) → enzyme_ATUD | several | - | - | -
enzymeForm_ATUD_rev_cplx_x(1053) | 1.02472 cplx_x(1053) → enzyme_ATUD_rev | several | - | - | -
cplxForm_x(1054) | protein_Cre16.g650550.t2.1 → cplx_x(1054) | several | - | - | -
enzymeForm_ATDGD_cplx_x(1054) | 2.84186 cplx_x(1054) → enzyme_ATDGD | several | - | - | -
enzymeForm_ATDGD_rev_cplx_x(1054) | 2.84186 cplx_x(1054) → enzyme_ATDGD_rev | several | - | - | -
enzymeForm_ATGD_cplx_x(1054) | 2.84186 cplx_x(1054) → enzyme_ATGD | several | - | - | -
enzymeForm_ATGD_rev_cplx_x(1054) | 2.84186 cplx_x(1054) → enzyme_ATGD_rev | several | - | - | -
enzymeForm_ATID_cplx_x(1054) | 2.84186 cplx_x(1054) → enzyme_ATID | several | - | - | -
enzymeForm_ATID_rev_cplx_x(1054) | 2.84186 cplx_x(1054) → enzyme_ATID_rev | several | - | - | -
enzymeForm_NDPK_cplx_x(1054) | 2.84186 cplx_x(1054) → enzyme_NDPK | several | - | - | -
enzymeForm_NDPK_rev_cplx_x(1054) | 2.84186 cplx_x(1054) → enzyme_NDPK_rev | several | - | - | -
enzymeForm_ATCD_cplx_x(1054) | 2.84186 cplx_x(1054) → enzyme_ATCD | several | - | - | -
enzymeForm_ATCD_rev_cplx_x(1054) | 2.84186 cplx_x(1054) → enzyme_ATCD_rev | several | - | - | -
enzymeForm_ATDCD_cplx_x(1054) | 2.84186 cplx_x(1054) → enzyme_ATDCD | several | - | - | -
enzymeForm_ATDCD_rev_cplx_x(1054) | 2.84186 cplx_x(1054) → enzyme_ATDCD_rev | several | - | - | -
enzymeForm_ATDTD_cplx_x(1054) | 2.84186 cplx_x(1054) → enzyme_ATDTD | several | - | - | -
enzymeForm_ATDTD_rev_cplx_x(1054) | 2.84186 cplx_x(1054) → enzyme_ATDTD_rev | several | - | - | -
enzymeForm_ATDUD_cplx_x(1054) | 2.84186 cplx_x(1054) → enzyme_ATDUD | several | - | - | -
enzymeForm_ATDUD_rev_cplx_x(1054) | 2.84186 cplx_x(1054) → enzyme_ATDUD_rev | several | - | - | -
enzymeForm_ATUD_cplx_x(1054) | 2.84186 cplx_x(1054) → enzyme_ATUD | several | - | - | -
enzymeForm_ATUD_rev_cplx_x(1054) | 2.84186 cplx_x(1054) → enzyme_ATUD_rev | several | - | - | -
cplxForm_x(1055) | protein_Cre16.g654300.t1.2 → cplx_x(1055) | several | - | - | -
enzymeForm_ATDGD_cplx_x(1055) | 1.06315 cplx_x(1055) → enzyme_ATDGD | several | - | - | -
enzymeForm_ATDGD_rev_cplx_x(1055) | 1.06315 cplx_x(1055) → enzyme_ATDGD_rev | several | - | - | -
enzymeForm_ATGD_cplx_x(1055) | 1.06315 cplx_x(1055) → enzyme_ATGD | several | - | - | -
enzymeForm_ATGD_rev_cplx_x(1055) | 1.06315 cplx_x(1055) → enzyme_ATGD_rev | several | - | - | -
enzymeForm_ATID_cplx_x(1055) | 1.06315 cplx_x(1055) → enzyme_ATID | several | - | - | -
enzymeForm_ATID_rev_cplx_x(1055) | 1.06315 cplx_x(1055) → enzyme_ATID_rev | several | - | - | -
enzymeForm_NDPK_cplx_x(1055) | 1.06315 cplx_x(1055) → enzyme_NDPK | several | - | - | -
enzymeForm_NDPK_rev_cplx_x(1055) | 1.06315 cplx_x(1055) → enzyme_NDPK_rev | several | - | - | -
enzymeForm_ATCD_cplx_x(1055) | 1.06315 cplx_x(1055) → enzyme_ATCD | several | - | - | -
enzymeForm_ATCD_rev_cplx_x(1055) | 1.06315 cplx_x(1055) → enzyme_ATCD_rev | several | - | - | -
enzymeForm_ATDCD_cplx_x(1055) | 1.06315 cplx_x(1055) → enzyme_ATDCD | several | - | - | -
enzymeForm_ATDCD_rev_cplx_x(1055) | 1.06315 cplx_x(1055) → enzyme_ATDCD_rev | several | - | - | -
enzymeForm_ATDTD_cplx_x(1055) | 1.06315 cplx_x(1055) → enzyme_ATDTD | several | - | - | -
enzymeForm_ATDTD_rev_cplx_x(1055) | 1.06315 cplx_x(1055) → enzyme_ATDTD_rev | several | - | - | -
enzymeForm_ATDUD_cplx_x(1055) | 1.06315 cplx_x(1055) → enzyme_ATDUD | several | - | - | -
enzymeForm_ATDUD_rev_cplx_x(1055) | 1.06315 cplx_x(1055) → enzyme_ATDUD_rev | several | - | - | -
enzymeForm_ATUD_cplx_x(1055) | 1.06315 cplx_x(1055) → enzyme_ATUD | several | - | - | -
enzymeForm_ATUD_rev_cplx_x(1055) | 1.06315 cplx_x(1055) → enzyme_ATUD_rev | several | - | - | -
cplxForm_x(1051) | protein_Cre07.g325734.t1.1 → cplx_x(1051) | several | - | - | -
enzymeForm_ATDGD_cplx_x(1051) | 2.66135 cplx_x(1051) → enzyme_ATDGD | several | - | - | -
enzymeForm_ATDGD_rev_cplx_x(1051) | 2.66135 cplx_x(1051) → enzyme_ATDGD_rev | several | - | - | -
enzymeForm_ATDGDm_cplx_x(1051) | 2.66135 cplx_x(1051) → enzyme_ATDGDm | several | - | - | -
enzymeForm_ATDGDm_rev_cplx_x(1051) | 2.66135 cplx_x(1051) → enzyme_ATDGDm_rev | several | - | - | -
enzymeForm_ATGD_cplx_x(1051) | 2.66135 cplx_x(1051) → enzyme_ATGD | several | - | - | -
enzymeForm_ATGD_rev_cplx_x(1051) | 2.66135 cplx_x(1051) → enzyme_ATGD_rev | several | - | - | -
enzymeForm_ATGDm_cplx_x(1051) | 2.66135 cplx_x(1051) → enzyme_ATGDm | several | - | - | -
enzymeForm_ATGDm_rev_cplx_x(1051) | 2.66135 cplx_x(1051) → enzyme_ATGDm_rev | several | - | - | -
enzymeForm_ATID_cplx_x(1051) | 2.66135 cplx_x(1051) → enzyme_ATID | several | - | - | -
enzymeForm_ATID_rev_cplx_x(1051) | 2.66135 cplx_x(1051) → enzyme_ATID_rev | several | - | - | -
enzymeForm_ATIDm_cplx_x(1051) | 2.66135 cplx_x(1051) → enzyme_ATIDm | several | - | - | -
enzymeForm_ATIDm_rev_cplx_x(1051) | 2.66135 cplx_x(1051) → enzyme_ATIDm_rev | several | - | - | -
enzymeForm_NDPK_cplx_x(1051) | 2.66135 cplx_x(1051) → enzyme_NDPK | several | - | - | -
enzymeForm_NDPK_rev_cplx_x(1051) | 2.66135 cplx_x(1051) → enzyme_NDPK_rev | several | - | - | -
enzymeForm_NDPKm_cplx_x(1051) | 2.66135 cplx_x(1051) → enzyme_NDPKm | several | - | - | -
enzymeForm_NDPKm_rev_cplx_x(1051) | 2.66135 cplx_x(1051) → enzyme_NDPKm_rev | several | - | - | -
enzymeForm_ATCD_cplx_x(1051) | 2.66135 cplx_x(1051) → enzyme_ATCD | several | - | - | -
enzymeForm_ATCD_rev_cplx_x(1051) | 2.66135 cplx_x(1051) → enzyme_ATCD_rev | several | - | - | -
enzymeForm_ATCDm_cplx_x(1051) | 2.66135 cplx_x(1051) → enzyme_ATCDm | several | - | - | -
enzymeForm_ATCDm_rev_cplx_x(1051) | 2.66135 cplx_x(1051) → enzyme_ATCDm_rev | several | - | - | -
enzymeForm_ATDCD_cplx_x(1051) | 2.66135 cplx_x(1051) → enzyme_ATDCD | several | - | - | -
enzymeForm_ATDCD_rev_cplx_x(1051) | 2.66135 cplx_x(1051) → enzyme_ATDCD_rev | several | - | - | -
enzymeForm_ATDCDm_cplx_x(1051) | 2.66135 cplx_x(1051) → enzyme_ATDCDm | several | - | - | -
enzymeForm_ATDCDm_rev_cplx_x(1051) | 2.66135 cplx_x(1051) → enzyme_ATDCDm_rev | several | - | - | -
enzymeForm_ATDTD_cplx_x(1051) | 2.66135 cplx_x(1051) → enzyme_ATDTD | several | - | - | -
enzymeForm_ATDTD_rev_cplx_x(1051) | 2.66135 cplx_x(1051) → enzyme_ATDTD_rev | several | - | - | -
enzymeForm_ATDTDm_cplx_x(1051) | 2.66135 cplx_x(1051) → enzyme_ATDTDm | several | - | - | -
enzymeForm_ATDTDm_rev_cplx_x(1051) | 2.66135 cplx_x(1051) → enzyme_ATDTDm_rev | several | - | - | -
enzymeForm_ATDUD_cplx_x(1051) | 2.66135 cplx_x(1051) → enzyme_ATDUD | several | - | - | -
enzymeForm_ATDUD_rev_cplx_x(1051) | 2.66135 cplx_x(1051) → enzyme_ATDUD_rev | several | - | - | -
enzymeForm_ATDUDm_cplx_x(1051) | 2.66135 cplx_x(1051) → enzyme_ATDUDm | several | - | - | -
enzymeForm_ATDUDm_rev_cplx_x(1051) | 2.66135 cplx_x(1051) → enzyme_ATDUDm_rev | several | - | - | -
enzymeForm_ATUD_cplx_x(1051) | 2.66135 cplx_x(1051) → enzyme_ATUD | several | - | - | -
enzymeForm_ATUD_rev_cplx_x(1051) | 2.66135 cplx_x(1051) → enzyme_ATUD_rev | several | - | - | -
enzymeForm_ATUDm_cplx_x(1051) | 2.66135 cplx_x(1051) → enzyme_ATUDm | several | - | - | -
enzymeForm_ATUDm_rev_cplx_x(1051) | 2.66135 cplx_x(1051) → enzyme_ATUDm_rev | several | - | - | -
cplxForm_x(1056) | protein_Cre13.g592050.t1.2 → cplx_x(1056) | several | - | - | -
enzymeForm_ATNAH_cplx_x(1056) | 1.16256 cplx_x(1056) → enzyme_ATNAH | several | - | - | -
enzymeForm_ATNAH_rev_cplx_x(1056) | 1.16256 cplx_x(1056) → enzyme_ATNAH_rev | several | - | - | -
cplxForm_x(1058) | protein_Cre16.g682050.t1.1 → cplx_x(1058) | several | - | - | -
enzymeForm_ATPPH_cplx_x(1058) | 1.65759 cplx_x(1058) → enzyme_ATPPH | several | - | - | -
enzymeForm_ATPPH_rev_cplx_x(1058) | 1.65759 cplx_x(1058) → enzyme_ATPPH_rev | several | - | - | -
enzymeForm_TMDPH_cplx_x(1058) | 1.65759 cplx_x(1058) → enzyme_TMDPH | several | - | - | -
enzymeForm_TMDPH_rev_cplx_x(1058) | 1.65759 cplx_x(1058) → enzyme_TMDPH_rev | several | - | - | -
cplxForm_x(1059) | protein_Cre16.g682050.t2.1 → cplx_x(1059) | several | - | - | -
enzymeForm_ATPPH_cplx_x(1059) | 1.02472 cplx_x(1059) → enzyme_ATPPH | several | - | - | -
enzymeForm_ATPPH_rev_cplx_x(1059) | 1.02472 cplx_x(1059) → enzyme_ATPPH_rev | several | - | - | -
enzymeForm_TMDPH_cplx_x(1059) | 1.02472 cplx_x(1059) → enzyme_TMDPH | several | - | - | -
enzymeForm_TMDPH_rev_cplx_x(1059) | 1.02472 cplx_x(1059) → enzyme_TMDPH_rev | several | - | - | -
cplxForm_x(1057) | protein_Cre01.g038151.t1.1 → cplx_x(1057) | several | - | - | -
enzymeForm_ATPPH_cplx_x(1057) | 0.47743 cplx_x(1057) → enzyme_ATPPH | several | - | - | -
enzymeForm_ATPPH_rev_cplx_x(1057) | 0.47743 cplx_x(1057) → enzyme_ATPPH_rev | several | - | - | -
enzymeForm_ATPPHm_cplx_x(1057) | 0.47743 cplx_x(1057) → enzyme_ATPPHm | several | - | - | -
enzymeForm_ATPPHm_rev_cplx_x(1057) | 0.47743 cplx_x(1057) → enzyme_ATPPHm_rev | several | - | - | -
cplxForm_x(1060) | protein_Cre08.g376100.t1.2 → cplx_x(1060) | several | - | - | -
enzymeForm_BPNT_cplx_x(1060) | 1.67207 cplx_x(1060) → enzyme_BPNT | several | - | - | -
enzymeForm_BPNT_rev_cplx_x(1060) | 1.67207 cplx_x(1060) → enzyme_BPNT_rev | several | - | - | -
enzymeForm_BPNT2_cplx_x(1060) | 1.67207 cplx_x(1060) → enzyme_BPNT2 | several | - | - | -
enzymeForm_BPNT2_rev_cplx_x(1060) | 1.67207 cplx_x(1060) → enzyme_BPNT2_rev | several | - | - | -
enzymeForm_NanoG0492_chl_cplx_x(1060) | 1.67207 cplx_x(1060) → enzyme_NanoG0492_chl | several | - | - | -
enzymeForm_NanoG0492_chl_rev_cplx_x(1060) | 1.67207 cplx_x(1060) → enzyme_NanoG0492_chl_rev | several | - | - | -
enzymeForm_NanoG0495_chl_cplx_x(1060) | 1.67207 cplx_x(1060) → enzyme_NanoG0495_chl | several | - | - | -
enzymeForm_NanoG0495_chl_rev_cplx_x(1060) | 1.67207 cplx_x(1060) → enzyme_NanoG0495_chl_rev | several | - | - | -
cplxForm_x(1061) | protein_Cre06.g273000.t1.2 → cplx_x(1061) | several | - | - | -
enzymeForm_BTP_cplx_x(1061) | 3.13852 cplx_x(1061) → enzyme_BTP | several | - | - | -
enzymeForm_BTP_rev_cplx_x(1061) | 3.13852 cplx_x(1061) → enzyme_BTP_rev | several | - | - | -
cplxForm_x(1062) | protein_Cre11.g467717.t1.1 → cplx_x(1062) | several | - | - | -
enzymeForm_BTP_cplx_x(1062) | 1.61742 cplx_x(1062) → enzyme_BTP | several | - | - | -
enzymeForm_BTP_rev_cplx_x(1062) | 1.61742 cplx_x(1062) → enzyme_BTP_rev | several | - | - | -
cplxForm_x(1063) | protein_Cre01.g031550.t1.1 → cplx_x(1063) | several | - | - | -
enzymeForm_BTPS_cplx_x(1063) | 0.981224 cplx_x(1063) → enzyme_BTPS | several | - | - | -
enzymeForm_BTPS_rev_cplx_x(1063) | 0.981224 cplx_x(1063) → enzyme_BTPS_rev | several | - | - | -
cplxForm_x(1066)x(1065)x(1068) | protein_Cre12.g491050.t1.2 + protein_Cre12.g492950.t1.2 + protein_Cre12.g554850.t1.2 → cplx_x(1066)x(1065)x(1068) | several | - | - | -
enzymeForm_DAOTO_cplx_x(1066)x(1065)x(1068) | 0.520588 cplx_x(1066)x(1065)x(1068) → enzyme_DAOTO | several | - | - | -
enzymeForm_DAOTO_rev_cplx_x(1066)x(1065)x(1068) | 0.520588 cplx_x(1066)x(1065)x(1068) → enzyme_DAOTO_rev | several | - | - | -
enzymeForm_DGOTO_cplx_x(1066)x(1065)x(1068) | 0.520588 cplx_x(1066)x(1065)x(1068) → enzyme_DGOTO | several | - | - | -
enzymeForm_DGOTO_rev_cplx_x(1066)x(1065)x(1068) | 0.520588 cplx_x(1066)x(1065)x(1068) → enzyme_DGOTO_rev | several | - | - | -
enzymeForm_DCDT_cplx_x(1066)x(1065)x(1068) | 0.520588 cplx_x(1066)x(1065)x(1068) → enzyme_DCDT | several | - | - | -
enzymeForm_DCDT_rev_cplx_x(1066)x(1065)x(1068) | 0.520588 cplx_x(1066)x(1065)x(1068) → enzyme_DCDT_rev | several | - | - | -
enzymeForm_DUDT_cplx_x(1066)x(1065)x(1068) | 0.520588 cplx_x(1066)x(1065)x(1068) → enzyme_DUDT | several | - | - | -
enzymeForm_DUDT_rev_cplx_x(1066)x(1065)x(1068) | 0.520588 cplx_x(1066)x(1065)x(1068) → enzyme_DUDT_rev | several | - | - | -
cplxForm_x(1066)x(1067)x(1068) | protein_Cre12.g492950.t1.2 + protein_Cre12.g509400.t1.2 + protein_Cre12.g554850.t1.2 → cplx_x(1066)x(1067)x(1068) | several | - | - | -
enzymeForm_DAOTO_cplx_x(1066)x(1067)x(1068) | 0.49851 cplx_x(1066)x(1067)x(1068) → enzyme_DAOTO | several | - | - | -
enzymeForm_DAOTO_rev_cplx_x(1066)x(1067)x(1068) | 0.49851 cplx_x(1066)x(1067)x(1068) → enzyme_DAOTO_rev | several | - | - | -
enzymeForm_DGOTO_cplx_x(1066)x(1067)x(1068) | 0.49851 cplx_x(1066)x(1067)x(1068) → enzyme_DGOTO | several | - | - | -
enzymeForm_DGOTO_rev_cplx_x(1066)x(1067)x(1068) | 0.49851 cplx_x(1066)x(1067)x(1068) → enzyme_DGOTO_rev | several | - | - | -
enzymeForm_DCDT_cplx_x(1066)x(1067)x(1068) | 0.49851 cplx_x(1066)x(1067)x(1068) → enzyme_DCDT | several | - | - | -
enzymeForm_DCDT_rev_cplx_x(1066)x(1067)x(1068) | 0.49851 cplx_x(1066)x(1067)x(1068) → enzyme_DCDT_rev | several | - | - | -
enzymeForm_DUDT_cplx_x(1066)x(1067)x(1068) | 0.49851 cplx_x(1066)x(1067)x(1068) → enzyme_DUDT | several | - | - | -
enzymeForm_DUDT_rev_cplx_x(1066)x(1067)x(1068) | 0.49851 cplx_x(1066)x(1067)x(1068) → enzyme_DUDT_rev | several | - | - | -
cplxForm_x(1069) | protein_Cre02.g095089.t1.1 → cplx_x(1069) | several | - | - | -
enzymeForm_DGTD_cplx_x(1069) | 2.34195 cplx_x(1069) → enzyme_DGTD | several | - | - | -
enzymeForm_DGTD_rev_cplx_x(1069) | 2.34195 cplx_x(1069) → enzyme_DGTD_rev | several | - | - | -
enzymeForm_ITPP_cplx_x(1069) | 2.34195 cplx_x(1069) → enzyme_ITPP | several | - | - | -
enzymeForm_ITPP_rev_cplx_x(1069) | 2.34195 cplx_x(1069) → enzyme_ITPP_rev | several | - | - | -
enzymeForm_NTDP_cplx_x(1069) | 2.34195 cplx_x(1069) → enzyme_NTDP | several | - | - | -
enzymeForm_NTDP_rev_cplx_x(1069) | 2.34195 cplx_x(1069) → enzyme_NTDP_rev | several | - | - | -
enzymeForm_NTPD_cplx_x(1069) | 2.34195 cplx_x(1069) → enzyme_NTPD | several | - | - | -
enzymeForm_NTPD_rev_cplx_x(1069) | 2.34195 cplx_x(1069) → enzyme_NTPD_rev | several | - | - | -
enzymeForm_DUTNH_cplx_x(1069) | 2.34195 cplx_x(1069) → enzyme_DUTNH | several | - | - | -
enzymeForm_DUTNH_rev_cplx_x(1069) | 2.34195 cplx_x(1069) → enzyme_DUTNH_rev | several | - | - | -
enzymeForm_UTPPH_cplx_x(1069) | 2.34195 cplx_x(1069) → enzyme_UTPPH | several | - | - | -
enzymeForm_UTPPH_rev_cplx_x(1069) | 2.34195 cplx_x(1069) → enzyme_UTPPH_rev | several | - | - | -
cplxForm_x(1070) | protein_Cre12.g499300.t1.2 → cplx_x(1070) | several | - | - | -
enzymeForm_GCPN_cplx_x(1070) | 0.953414 cplx_x(1070) → enzyme_GCPN | several | - | - | -
enzymeForm_GCPN_rev_cplx_x(1070) | 0.953414 cplx_x(1070) → enzyme_GCPN_rev | several | - | - | -
enzymeForm_GCPNn_cplx_x(1070) | 0.953414 cplx_x(1070) → enzyme_GCPNn | several | - | - | -
enzymeForm_GCPNn_rev_cplx_x(1070) | 0.953414 cplx_x(1070) → enzyme_GCPNn_rev | several | - | - | -
cplxForm_x(1077) | protein_Cre16.g649050.t1.1 → cplx_x(1077) | several | - | - | -
enzymeForm_GUAC_cplx_x(1077) | 1.02472 cplx_x(1077) → enzyme_GUAC | several | - | - | -
enzymeForm_GUAC_rev_cplx_x(1077) | 1.02472 cplx_x(1077) → enzyme_GUAC_rev | several | - | - | -
enzymeForm_GUACn_cplx_x(1077) | 1.02472 cplx_x(1077) → enzyme_GUACn | several | - | - | -
enzymeForm_GUACn_rev_cplx_x(1077) | 1.02472 cplx_x(1077) → enzyme_GUACn_rev | several | - | - | -
cplxForm_x(1078) | protein_Cre16.g649050.t2.1 → cplx_x(1078) | several | - | - | -
enzymeForm_GUAC_cplx_x(1078) | 0.684102 cplx_x(1078) → enzyme_GUAC | several | - | - | -
enzymeForm_GUAC_rev_cplx_x(1078) | 0.684102 cplx_x(1078) → enzyme_GUAC_rev | several | - | - | -
enzymeForm_GUACn_cplx_x(1078) | 0.684102 cplx_x(1078) → enzyme_GUACn | several | - | - | -
enzymeForm_GUACn_rev_cplx_x(1078) | 0.684102 cplx_x(1078) → enzyme_GUACn_rev | several | - | - | -
cplxForm_x(1071) | protein_Cre07.g320700.t1.1 → cplx_x(1071) | several | - | - | -
enzymeForm_GUAC_cplx_x(1071) | 0.81065 cplx_x(1071) → enzyme_GUAC | several | - | - | -
enzymeForm_GUAC_rev_cplx_x(1071) | 0.81065 cplx_x(1071) → enzyme_GUAC_rev | several | - | - | -
enzymeForm_GUACn_cplx_x(1071) | 0.81065 cplx_x(1071) → enzyme_GUACn | several | - | - | -
enzymeForm_GUACn_rev_cplx_x(1071) | 0.81065 cplx_x(1071) → enzyme_GUACn_rev | several | - | - | -
cplxForm_x(1072) | protein_Cre07.g321150.t1.1 → cplx_x(1072) | several | - | - | -
enzymeForm_GUAC_cplx_x(1072) | 0.835771 cplx_x(1072) → enzyme_GUAC | several | - | - | -
enzymeForm_GUAC_rev_cplx_x(1072) | 0.835771 cplx_x(1072) → enzyme_GUAC_rev | several | - | - | -
enzymeForm_GUACn_cplx_x(1072) | 0.835771 cplx_x(1072) → enzyme_GUACn | several | - | - | -
enzymeForm_GUACn_rev_cplx_x(1072) | 0.835771 cplx_x(1072) → enzyme_GUACn_rev | several | - | - | -
cplxForm_x(1073) | protein_Cre07.g348650.t1.2 → cplx_x(1073) | several | - | - | -
enzymeForm_GUAC_cplx_x(1073) | 0.75694 cplx_x(1073) → enzyme_GUAC | several | - | - | -
enzymeForm_GUAC_rev_cplx_x(1073) | 0.75694 cplx_x(1073) → enzyme_GUAC_rev | several | - | - | -
enzymeForm_GUACn_cplx_x(1073) | 0.75694 cplx_x(1073) → enzyme_GUACn | several | - | - | -
enzymeForm_GUACn_rev_cplx_x(1073) | 0.75694 cplx_x(1073) → enzyme_GUACn_rev | several | - | - | -
cplxForm_x(1074) | protein_Cre09.g387350.t1.2 → cplx_x(1074) | several | - | - | -
enzymeForm_GUAC_cplx_x(1074) | 0.810126 cplx_x(1074) → enzyme_GUAC | several | - | - | -
enzymeForm_GUAC_rev_cplx_x(1074) | 0.810126 cplx_x(1074) → enzyme_GUAC_rev | several | - | - | -
enzymeForm_GUACn_cplx_x(1074) | 0.810126 cplx_x(1074) → enzyme_GUACn | several | - | - | -
enzymeForm_GUACn_rev_cplx_x(1074) | 0.810126 cplx_x(1074) → enzyme_GUACn_rev | several | - | - | -
cplxForm_x(1075) | protein_Cre09.g388650.t1.1 → cplx_x(1075) | several | - | - | -
enzymeForm_GUAC_cplx_x(1075) | 0.858682 cplx_x(1075) → enzyme_GUAC | several | - | - | -
enzymeForm_GUAC_rev_cplx_x(1075) | 0.858682 cplx_x(1075) → enzyme_GUAC_rev | several | - | - | -
enzymeForm_GUACn_cplx_x(1075) | 0.858682 cplx_x(1075) → enzyme_GUACn | several | - | - | -
enzymeForm_GUACn_rev_cplx_x(1075) | 0.858682 cplx_x(1075) → enzyme_GUACn_rev | several | - | - | -
cplxForm_x(1076) | protein_Cre13.g564800.t1.1 → cplx_x(1076) | several | - | - | -
enzymeForm_GUAC_cplx_x(1076) | 0.517233 cplx_x(1076) → enzyme_GUAC | several | - | - | -
enzymeForm_GUAC_rev_cplx_x(1076) | 0.517233 cplx_x(1076) → enzyme_GUAC_rev | several | - | - | -
cplxForm_x(1079) | protein_Cre16.g688901.t1.2 → cplx_x(1079) | several | - | - | -
enzymeForm_GUAC_cplx_x(1079) | 0.489331 cplx_x(1079) → enzyme_GUAC | several | - | - | -
enzymeForm_GUAC_rev_cplx_x(1079) | 0.489331 cplx_x(1079) → enzyme_GUAC_rev | several | - | - | -
cplxForm_x(1080) | protein_Cre03.g145267.t1.1 → cplx_x(1080) | several | - | - | -
enzymeForm_GUAD_cplx_x(1080) | 1.14107 cplx_x(1080) → enzyme_GUAD | several | - | - | -
enzymeForm_GUAD_rev_cplx_x(1080) | 1.14107 cplx_x(1080) → enzyme_GUAD_rev | several | - | - | -
cplxForm_x(1081) | protein_Cre17.g735950.t1.2 → cplx_x(1081) | several | - | - | -
enzymeForm_HIUH_cplx_x(1081) | 1.64005 cplx_x(1081) → enzyme_HIUH | several | - | - | -
enzymeForm_HIUH_rev_cplx_x(1081) | 1.64005 cplx_x(1081) → enzyme_HIUH_rev | several | - | - | -
cplxForm_x(1082) | protein_Cre13.g568950.t1.1 → cplx_x(1082) | several | - | - | -
enzymeForm_ITPP_cplx_x(1082) | 2.16944 cplx_x(1082) → enzyme_ITPP | several | - | - | -
enzymeForm_ITPP_rev_cplx_x(1082) | 2.16944 cplx_x(1082) → enzyme_ITPP_rev | several | - | - | -
cplxForm_x(1083) | protein_Cre10.g465450.t1.2 → cplx_x(1083) | several | - | - | -
enzymeForm_PAPSTYRST_cplx_x(1083) | 0.764041 cplx_x(1083) → enzyme_PAPSTYRST | several | - | - | -
enzymeForm_PAPSTYRST_rev_cplx_x(1083) | 0.764041 cplx_x(1083) → enzyme_PAPSTYRST_rev | several | - | - | -
cplxForm_x(705) | protein_Cre18.g749497.t1.1 → cplx_x(705) | several | - | - | -
enzymeForm_PPRGL_cplx_x(705) | 1.26962 cplx_x(705) → enzyme_PPRGL | several | - | - | -
enzymeForm_PPRGL_rev_cplx_x(705) | 1.26962 cplx_x(705) → enzyme_PPRGL_rev | several | - | - | -
enzymeForm_NanoG1462_chl_cplx_x(705) | 1.26962 cplx_x(705) → enzyme_NanoG1462_chl | several | - | - | -
enzymeForm_NanoG1462_chl_rev_cplx_x(705) | 1.26962 cplx_x(705) → enzyme_NanoG1462_chl_rev | several | - | - | -
enzymeForm_NanoG1471_chl_cplx_x(705) | 1.26962 cplx_x(705) → enzyme_NanoG1471_chl | several | - | - | -
enzymeForm_NanoG1471_chl_rev_cplx_x(705) | 1.26962 cplx_x(705) → enzyme_NanoG1471_chl_rev | several | - | - | -
enzymeForm_NanoG1511_chl_cplx_x(705) | 1.26962 cplx_x(705) → enzyme_NanoG1511_chl | several | - | - | -
enzymeForm_NanoG1511_chl_rev_cplx_x(705) | 1.26962 cplx_x(705) → enzyme_NanoG1511_chl_rev | several | - | - | -
cplxForm_x(1084) | protein_Cre18.g749647.t1.1 → cplx_x(1084) | several | - | - | -
enzymeForm_PPRGL_cplx_x(1084) | 2.53272 cplx_x(1084) → enzyme_PPRGL | several | - | - | -
enzymeForm_PPRGL_rev_cplx_x(1084) | 2.53272 cplx_x(1084) → enzyme_PPRGL_rev | several | - | - | -
cplxForm_x(1085) | protein_Cre03.g202113.t1.1 → cplx_x(1085) | several | - | - | -
enzymeForm_PRAIS_cplx_x(1085) | 1.43783 cplx_x(1085) → enzyme_PRAIS | several | - | - | -
enzymeForm_PRAIS_rev_cplx_x(1085) | 1.43783 cplx_x(1085) → enzyme_PRAIS_rev | several | - | - | -
cplxForm_x(360) | protein_Cre05.g234638.t1.1 → cplx_x(360) | several | - | - | -
enzymeForm_PRDPAR_cplx_x(360) | 1.0094 cplx_x(360) → enzyme_PRDPAR | several | - | - | -
enzymeForm_PRDPAR_rev_cplx_x(360) | 1.0094 cplx_x(360) → enzyme_PRDPAR_rev | several | - | - | -
enzymeForm_NanoG1473_chl_cplx_x(360) | 1.0094 cplx_x(360) → enzyme_NanoG1473_chl | several | - | - | -
enzymeForm_NanoG1473_chl_rev_cplx_x(360) | 1.0094 cplx_x(360) → enzyme_NanoG1473_chl_rev | several | - | - | -
cplxForm_x(1086) | protein_Cre08.g364800.t1.2 → cplx_x(1086) | several | - | - | -
enzymeForm_PRFGS_cplx_x(1086) | 0.542059 cplx_x(1086) → enzyme_PRFGS | several | - | - | -
enzymeForm_PRFGS_rev_cplx_x(1086) | 0.542059 cplx_x(1086) → enzyme_PRFGS_rev | several | - | - | -
enzymeForm_NanoG1521_chl_cplx_x(1086) | 0.542059 cplx_x(1086) → enzyme_NanoG1521_chl | several | - | - | -
enzymeForm_NanoG1521_chl_rev_cplx_x(1086) | 0.542059 cplx_x(1086) → enzyme_NanoG1521_chl_rev | several | - | - | -
cplxForm_x(802) | protein_Cre08.g378850.t1.2 → cplx_x(802) | several | - | - | -
enzymeForm_R5PDP_cplx_x(802) | 1.35793 cplx_x(802) → enzyme_R5PDP | several | - | - | -
enzymeForm_R5PDP_rev_cplx_x(802) | 1.35793 cplx_x(802) → enzyme_R5PDP_rev | several | - | - | -
enzymeForm_NanoG0528_chl_cplx_x(802) | 1.35793 cplx_x(802) → enzyme_NanoG0528_chl | several | - | - | -
enzymeForm_NanoG0528_chl_rev_cplx_x(802) | 1.35793 cplx_x(802) → enzyme_NanoG0528_chl_rev | several | - | - | -
cplxForm_x(803) | protein_Cre09.g394550.t1.2 → cplx_x(803) | several | - | - | -
enzymeForm_R5PDP_cplx_x(803) | 1.50842 cplx_x(803) → enzyme_R5PDP | several | - | - | -
enzymeForm_R5PDP_rev_cplx_x(803) | 1.50842 cplx_x(803) → enzyme_R5PDP_rev | several | - | - | -
enzymeForm_NanoG0528_chl_cplx_x(803) | 1.50842 cplx_x(803) → enzyme_NanoG0528_chl | several | - | - | -
enzymeForm_NanoG0528_chl_rev_cplx_x(803) | 1.50842 cplx_x(803) → enzyme_NanoG0528_chl_rev | several | - | - | -
cplxForm_x(1087) | protein_Cre02.g107450.t1.2 → cplx_x(1087) | several | - | - | -
enzymeForm_SUAT_cplx_x(1087) | 1.28674 cplx_x(1087) → enzyme_SUAT | several | - | - | -
enzymeForm_SUAT_rev_cplx_x(1087) | 1.28674 cplx_x(1087) → enzyme_SUAT_rev | several | - | - | -
cplxForm_x(1088) | protein_Cre03.g203850.t1.2 → cplx_x(1088) | several | - | - | -
enzymeForm_SUAT_cplx_x(1088) | 1.24056 cplx_x(1088) → enzyme_SUAT | several | - | - | -
enzymeForm_SUAT_rev_cplx_x(1088) | 1.24056 cplx_x(1088) → enzyme_SUAT_rev | several | - | - | -
cplxForm_x(1089) | protein_Cre12.g504950.t1.2 → cplx_x(1089) | several | - | - | -
enzymeForm_URO_cplx_x(1089) | 1.7009 cplx_x(1089) → enzyme_URO | several | - | - | -
enzymeForm_URO_rev_cplx_x(1089) | 1.7009 cplx_x(1089) → enzyme_URO_rev | several | - | - | -
cplxForm_x(1090) | protein_Cre12.g545101.t1.1 → cplx_x(1090) | several | - | - | -
enzymeForm_XANDH_cplx_x(1090) | 0.547956 cplx_x(1090) → enzyme_XANDH | several | - | - | -
enzymeForm_XANDH_rev_cplx_x(1090) | 0.547956 cplx_x(1090) → enzyme_XANDH_rev | several | - | - | -
enzymeForm_XNDH_cplx_x(1090) | 0.547956 cplx_x(1090) → enzyme_XNDH | several | - | - | -
enzymeForm_XNDH_rev_cplx_x(1090) | 0.547956 cplx_x(1090) → enzyme_XNDH_rev | several | - | - | -
enzymeForm_NanoG0335_chl_cplx_x(1090) | 0.547956 cplx_x(1090) → enzyme_NanoG0335_chl | several | - | - | -
enzymeForm_NanoG0335_chl_rev_cplx_x(1090) | 0.547956 cplx_x(1090) → enzyme_NanoG0335_chl_rev | several | - | - | -
cplxForm_x(1091) | protein_Cre12.g519950.t1.1 → cplx_x(1091) | several | - | - | -
enzymeForm_ATAMf_cplx_x(1091) | 0.351071 cplx_x(1091) → enzyme_ATAMf | several | - | - | -
enzymeForm_ATAMf_rev_cplx_x(1091) | 0.351071 cplx_x(1091) → enzyme_ATAMf_rev | several | - | - | -
enzymeForm_AGPTf_cplx_x(1091) | 0.351071 cplx_x(1091) → enzyme_AGPTf | several | - | - | -
enzymeForm_AGPTf_rev_cplx_x(1091) | 0.351071 cplx_x(1091) → enzyme_AGPTf_rev | several | - | - | -
cplxForm_x(1092) | protein_Cre16.g652050.t1.2 → cplx_x(1092) | several | - | - | -
enzymeForm_URO2_cplx_x(1092) | 1.24274 cplx_x(1092) → enzyme_URO2 | several | - | - | -
enzymeForm_URO2_rev_cplx_x(1092) | 1.24274 cplx_x(1092) → enzyme_URO2_rev | several | - | - | -
cplxForm_x(1093) | protein_Cre06.g271050.t1.1 → cplx_x(1093) | several | - | - | -
enzymeForm_URIH_cplx_x(1093) | 1.6447 cplx_x(1093) → enzyme_URIH | several | - | - | -
enzymeForm_URIH_rev_cplx_x(1093) | 1.6447 cplx_x(1093) → enzyme_URIH_rev | several | - | - | -
enzymeForm_INSH_cplx_x(1093) | 1.6447 cplx_x(1093) → enzyme_INSH | several | - | - | -
enzymeForm_INSH_rev_cplx_x(1093) | 1.6447 cplx_x(1093) → enzyme_INSH_rev | several | - | - | -
cplxForm_x(1094) | protein_Cre09.g411500.t1.1 → cplx_x(1094) | several | - | - | -
enzymeForm_URIH_cplx_x(1094) | 1.14254 cplx_x(1094) → enzyme_URIH | several | - | - | -
enzymeForm_URIH_rev_cplx_x(1094) | 1.14254 cplx_x(1094) → enzyme_URIH_rev | several | - | - | -
enzymeForm_INSH_cplx_x(1094) | 1.14254 cplx_x(1094) → enzyme_INSH | several | - | - | -
enzymeForm_INSH_rev_cplx_x(1094) | 1.14254 cplx_x(1094) → enzyme_INSH_rev | several | - | - | -
cplxForm_x(1095) | protein_Cre09.g411500.t2.1 → cplx_x(1095) | several | - | - | -
enzymeForm_URIH_cplx_x(1095) | 1.02472 cplx_x(1095) → enzyme_URIH | several | - | - | -
enzymeForm_URIH_rev_cplx_x(1095) | 1.02472 cplx_x(1095) → enzyme_URIH_rev | several | - | - | -
enzymeForm_INSH_cplx_x(1095) | 1.02472 cplx_x(1095) → enzyme_INSH | several | - | - | -
enzymeForm_INSH_rev_cplx_x(1095) | 1.02472 cplx_x(1095) → enzyme_INSH_rev | several | - | - | -
cplxForm_x(1096) | protein_Cre02.g095350.t1.1 → cplx_x(1096) | several | - | - | -
enzymeForm_DGSNPT_cplx_x(1096) | 1.08145 cplx_x(1096) → enzyme_DGSNPT | several | - | - | -
enzymeForm_DGSNPT_rev_cplx_x(1096) | 1.08145 cplx_x(1096) → enzyme_DGSNPT_rev | several | - | - | -
enzymeForm_DAD2PT_cplx_x(1096) | 1.08145 cplx_x(1096) → enzyme_DAD2PT | several | - | - | -
enzymeForm_DAD2PT_rev_cplx_x(1096) | 1.08145 cplx_x(1096) → enzyme_DAD2PT_rev | several | - | - | -
enzymeForm_DCYTPT_cplx_x(1096) | 1.08145 cplx_x(1096) → enzyme_DCYTPT | several | - | - | -
enzymeForm_DCYTPT_rev_cplx_x(1096) | 1.08145 cplx_x(1096) → enzyme_DCYTPT_rev | several | - | - | -
cplxForm_x(1097) | protein_Cre11.g467550.t1.2 → cplx_x(1097) | several | - | - | -
enzymeForm_DHR_cplx_x(1097) | 1.42352 cplx_x(1097) → enzyme_DHR | several | - | - | -
enzymeForm_DHR_rev_cplx_x(1097) | 1.42352 cplx_x(1097) → enzyme_DHR_rev | several | - | - | -
cplxForm_x(1098) | protein_Cre06.g287750.t1.2 → cplx_x(1098) | several | - | - | -
enzymeForm_DHRO_cplx_x(1098) | 1.3965 cplx_x(1098) → enzyme_DHRO | several | - | - | -